One subsystem of Path2Models BMID000000141211, a genome-scale metabolic model of Staphylococcus lugdunensis (strain HKU09-01): 2 reactions and 3 genes.
The model assigns no subsystems; reactions are grouped by the KEGG pathway of their KEGG reaction, so a group may be only a fragment of its pathway. Arrows are two-way because the pipeline did not curate directions.

- glycocholate + H2O <-> glycine + cholate in the intracellular. Glycocholate amidohydrolase (EC 3.5.1.24), encoded by SLGD_00283 or SLGD_02308 or MetaCyc_GHG4_1002_MONOMER.
- H2O + Taurocholate <-> taurine + cholate in the intracellular. Taurocholate amidohydrolase (EC 3.5.1.24), encoded by SLGD_00283 or SLGD_02308.

Subsystem: Primary bile acid biosynthesis